Pathway: Fatty acid metabolism - Vulgatibacter incomptus
KEGG pathway vin01212
Organism: Vulgatibacter incomptus (Prokaryotes > Bacteria > Myxococcota > Vulgatibacter)
The steps and any description are KEGG's general ones. This genome's genes are matched to them by orthology.
Class: Pathway map

Fatty acid biosynthesis, elongation (module M00083, complete in this genome)
1. Acetyl-[acyl-carrier protein] + Malonyl-[acyl-carrier protein] => Acetoacetyl-[acp]. Acetyl-[acyl-carrier protein] + Malonyl-[acyl-carrier protein] <=> Acetoacetyl-[acp] + CO2 + Acyl-carrier protein (R04355, EC 2.3.1.179). Catalysed by 3-oxoacyl-[acyl-carrier-protein] synthase II: AKJ08_1629, AKJ08_2769.
2. Acetoacetyl-[acp] => (3R)-3-Hydroxybutanoyl-[acyl-carrier protein]. (3R)-3-Hydroxybutanoyl-[acyl-carrier protein] + NADP+ <=> Acetoacetyl-[acp] + NADPH + H+ (R04533, EC 1.1.1.100). Catalysed by 3-oxoacyl-[acyl-carrier protein] reductase: AKJ08_1631, AKJ08_2442, AKJ08_2585.
3. (3R)-3-Hydroxybutanoyl-[acyl-carrier protein] => But-2-enoyl-[acyl-carrier protein]. (3R)-3-Hydroxybutanoyl-[acyl-carrier protein] <=> But-2-enoyl-[acyl-carrier protein] + H2O (R04428, EC 4.2.1.59). Catalysed by 3-hydroxyacyl-[acyl-carrier-protein] dehydratase: AKJ08_1903.
4. But-2-enoyl-[acyl-carrier protein] => Butyryl-[acp]. Butyryl-[acp] + NAD+ <=> But-2-enoyl-[acyl-carrier protein] + NADH + H+ (R04429, EC 1.3.1.9). Catalysed by enoyl-[acyl-carrier protein] reductase I: AKJ08_3147. Alternatively: Butyryl-[acp] + NADP+ <=> But-2-enoyl-[acyl-carrier protein] + NADPH + H+ (R04430, EC 1.3.1.10). Catalysed by enoyl-[acyl-carrier protein] reductase I: AKJ08_3147.
5. Butyryl-[acp] + Malonyl-[acyl-carrier protein] => 3-Oxohexanoyl-[acp]. Butyryl-[acp] + Malonyl-[acyl-carrier protein] <=> 3-Oxohexanoyl-[acp] + CO2 + Acyl-carrier protein (R04952, EC 2.3.1.179). Catalysed by 3-oxoacyl-[acyl-carrier-protein] synthase II: AKJ08_1629, AKJ08_2769.
6. 3-Oxohexanoyl-[acp] => (3R)-3-Hydroxyhexanoyl-[acyl-carrier protein]. (3R)-3-Hydroxyhexanoyl-[acyl-carrier protein] + NADP+ <=> 3-Oxohexanoyl-[acp] + NADPH + H+ (R04953, EC 1.1.1.100). Catalysed by 3-oxoacyl-[acyl-carrier protein] reductase: AKJ08_1631, AKJ08_2442, AKJ08_2585.
7. (3R)-3-Hydroxyhexanoyl-[acyl-carrier protein] => trans-Hex-2-enoyl-[acp]. (3R)-3-Hydroxyhexanoyl-[acyl-carrier protein] <=> trans-Hex-2-enoyl-[acp] + H2O (R04954, EC 4.2.1.59). Catalysed by 3-hydroxyacyl-[acyl-carrier-protein] dehydratase: AKJ08_1903.
8. trans-Hex-2-enoyl-[acp] => Hexanoyl-[acp]. Hexanoyl-[acp] + NAD+ <=> trans-Hex-2-enoyl-[acp] + NADH + H+ (R04955, EC 1.3.1.9). Catalysed by enoyl-[acyl-carrier protein] reductase I: AKJ08_3147. Alternatively: Hexanoyl-[acp] + NADP+ <=> trans-Hex-2-enoyl-[acp] + NADPH + H+ (R04956, EC 1.3.1.10). Catalysed by enoyl-[acyl-carrier protein] reductase I: AKJ08_3147.
9. Hexanoyl-[acp] + Malonyl-[acyl-carrier protein] => 3-Oxooctanoyl-[acp]. Hexanoyl-[acp] + Malonyl-[acyl-carrier protein] <=> 3-Oxooctanoyl-[acp] + CO2 + Acyl-carrier protein (R04957, EC 2.3.1.179). Catalysed by 3-oxoacyl-[acyl-carrier-protein] synthase II: AKJ08_1629, AKJ08_2769.
10. 3-Oxooctanoyl-[acp] => (3R)-3-Hydroxyoctanoyl-[acyl-carrier protein]. (3R)-3-Hydroxyoctanoyl-[acyl-carrier protein] + NADP+ <=> 3-Oxooctanoyl-[acp] + NADPH + H+ (R04536, EC 1.1.1.100). Catalysed by 3-oxoacyl-[acyl-carrier protein] reductase: AKJ08_1631, AKJ08_2442, AKJ08_2585.
11. (3R)-3-Hydroxyoctanoyl-[acyl-carrier protein] => trans-Oct-2-enoyl-[acp]. (3R)-3-Hydroxyoctanoyl-[acyl-carrier protein] <=> trans-Oct-2-enoyl-[acp] + H2O (R04537, EC 4.2.1.59). Catalysed by 3-hydroxyacyl-[acyl-carrier-protein] dehydratase: AKJ08_1903.
12. trans-Oct-2-enoyl-[acp] => Octanoyl-[acp]. Octanoyl-[acp] + NAD+ <=> trans-Oct-2-enoyl-[acp] + NADH + H+ (R04958, EC 1.3.1.9). Catalysed by enoyl-[acyl-carrier protein] reductase I: AKJ08_3147. Alternatively: Octanoyl-[acp] + NADP+ <=> trans-Oct-2-enoyl-[acp] + NADPH + H+ (R04959, EC 1.3.1.10). Catalysed by enoyl-[acyl-carrier protein] reductase I: AKJ08_3147.
13. Octanoyl-[acp] + Malonyl-[acyl-carrier protein] => 3-Oxodecanoyl-[acp]. Octanoyl-[acp] + Malonyl-[acyl-carrier protein] <=> 3-Oxodecanoyl-[acp] + CO2 + Acyl-carrier protein (R04960, EC 2.3.1.179). Catalysed by 3-oxoacyl-[acyl-carrier-protein] synthase II: AKJ08_1629, AKJ08_2769.
14. 3-Oxodecanoyl-[acp] => (3R)-3-Hydroxydecanoyl-[acyl-carrier protein]. (3R)-3-Hydroxydecanoyl-[acyl-carrier protein] + NADP+ <=> 3-Oxodecanoyl-[acp] + NADPH (R04534, EC 1.1.1.100). Catalysed by 3-oxoacyl-[acyl-carrier protein] reductase: AKJ08_1631, AKJ08_2442, AKJ08_2585.
15. (3R)-3-Hydroxydecanoyl-[acyl-carrier protein] => trans-Dec-2-enoyl-[acp]. (3R)-3-Hydroxydecanoyl-[acyl-carrier protein] <=> trans-Dec-2-enoyl-[acp] + H2O (R04535, EC 4.2.1.59). Catalysed by 3-hydroxyacyl-[acyl-carrier-protein] dehydratase: AKJ08_1903.
16. trans-Dec-2-enoyl-[acp] => Decanoyl-[acp]. Decanoyl-[acp] + NAD+ <=> trans-Dec-2-enoyl-[acp] + NADH + H+ (R04961, EC 1.3.1.9). Catalysed by enoyl-[acyl-carrier protein] reductase I: AKJ08_3147. Alternatively: Decanoyl-[acp] + NADP+ <=> trans-Dec-2-enoyl-[acp] + NADPH + H+ (R04962, EC 1.3.1.10). Catalysed by enoyl-[acyl-carrier protein] reductase I: AKJ08_3147.
17. Decanoyl-[acp] + Malonyl-[acyl-carrier protein] => 3-Oxododecanoyl-[acp]. Decanoyl-[acp] + Malonyl-[acyl-carrier protein] <=> 3-Oxododecanoyl-[acp] + CO2 + Acyl-carrier protein (R04963, EC 2.3.1.179). Catalysed by 3-oxoacyl-[acyl-carrier-protein] synthase II: AKJ08_1629, AKJ08_2769.
18. 3-Oxododecanoyl-[acp] => (3R)-3-Hydroxydodecanoyl-[acyl-carrier protein]. (3R)-3-Hydroxydodecanoyl-[acyl-carrier protein] + NADP+ <=> 3-Oxododecanoyl-[acp] + NADPH + H+ (R04964, EC 1.1.1.100). Catalysed by 3-oxoacyl-[acyl-carrier protein] reductase: AKJ08_1631, AKJ08_2442, AKJ08_2585.
19. (3R)-3-Hydroxydodecanoyl-[acyl-carrier protein] => trans-Dodec-2-enoyl-[acp]. (3R)-3-Hydroxydodecanoyl-[acyl-carrier protein] <=> trans-Dodec-2-enoyl-[acp] + H2O (R04965, EC 4.2.1.59). Catalysed by 3-hydroxyacyl-[acyl-carrier-protein] dehydratase: AKJ08_1903.
20. trans-Dodec-2-enoyl-[acp] => Dodecanoyl-[acyl-carrier protein]. Dodecanoyl-[acyl-carrier protein] + NAD+ <=> trans-Dodec-2-enoyl-[acp] + NADH + H+ (R04724, EC 1.3.1.9). Catalysed by enoyl-[acyl-carrier protein] reductase I: AKJ08_3147. Alternatively: Dodecanoyl-[acyl-carrier protein] + NADP+ <=> trans-Dodec-2-enoyl-[acp] + NADPH + H+ (R04725, EC 1.3.1.10). Catalysed by enoyl-[acyl-carrier protein] reductase I: AKJ08_3147.
21. Dodecanoyl-[acyl-carrier protein] + Malonyl-[acyl-carrier protein] => 3-Oxotetradecanoyl-[acp]. Dodecanoyl-[acyl-carrier protein] + Malonyl-[acyl-carrier protein] <=> 3-Oxotetradecanoyl-[acp] + CO2 + Acyl-carrier protein (R04726, EC 2.3.1.179). Catalysed by 3-oxoacyl-[acyl-carrier-protein] synthase II: AKJ08_1629, AKJ08_2769.
22. 3-Oxotetradecanoyl-[acp] => (3R)-3-Hydroxytetradecanoyl-[acyl-carrier protein]. (3R)-3-Hydroxytetradecanoyl-[acyl-carrier protein] + NADP+ <=> 3-Oxotetradecanoyl-[acp] + NADPH + H+ (R04566, EC 1.1.1.100). Catalysed by 3-oxoacyl-[acyl-carrier protein] reductase: AKJ08_1631, AKJ08_2442, AKJ08_2585.
23. (3R)-3-Hydroxytetradecanoyl-[acyl-carrier protein] => trans-Tetradec-2-enoyl-[acp]. (3R)-3-Hydroxytetradecanoyl-[acyl-carrier protein] <=> trans-Tetradec-2-enoyl-[acp] + H2O (R04568, EC 4.2.1.59). Catalysed by 3-hydroxyacyl-[acyl-carrier-protein] dehydratase: AKJ08_1903.
24. trans-Tetradec-2-enoyl-[acp] => Tetradecanoyl-[acp]. Tetradecanoyl-[acp] + NAD+ <=> trans-Tetradec-2-enoyl-[acp] + NADH + H+ (R04966, EC 1.3.1.9). Catalysed by enoyl-[acyl-carrier protein] reductase I: AKJ08_3147. Alternatively: Tetradecanoyl-[acp] + NADP+ <=> trans-Tetradec-2-enoyl-[acp] + NADPH + H+ (R04967, EC 1.3.1.10). Catalysed by enoyl-[acyl-carrier protein] reductase I: AKJ08_3147.
25. Tetradecanoyl-[acp] + Malonyl-[acyl-carrier protein] => 3-Oxohexadecanoyl-[acp]. Tetradecanoyl-[acp] + Malonyl-[acyl-carrier protein] <=> 3-Oxohexadecanoyl-[acp] + CO2 + Acyl-carrier protein (R04968, EC 2.3.1.179). Catalysed by 3-oxoacyl-[acyl-carrier-protein] synthase II: AKJ08_1629, AKJ08_2769.
26. 3-Oxohexadecanoyl-[acp] => (3R)-3-Hydroxypalmitoyl-[acyl-carrier protein]. (3R)-3-Hydroxypalmitoyl-[acyl-carrier protein] + NADP+ <=> 3-Oxohexadecanoyl-[acp] + NADPH + H+ (R04543, EC 1.1.1.100). Catalysed by 3-oxoacyl-[acyl-carrier protein] reductase: AKJ08_1631, AKJ08_2442, AKJ08_2585.
27. (3R)-3-Hydroxypalmitoyl-[acyl-carrier protein] => trans-Hexadec-2-enoyl-[acp]. (3R)-3-Hydroxypalmitoyl-[acyl-carrier protein] <=> trans-Hexadec-2-enoyl-[acp] + H2O (R04544, EC 4.2.1.59). Catalysed by 3-hydroxyacyl-[acyl-carrier-protein] dehydratase: AKJ08_1903.
28. trans-Hexadec-2-enoyl-[acp] => Hexadecanoyl-[acp]. Hexadecanoyl-[acp] + NAD+ <=> trans-Hexadec-2-enoyl-[acp] + NADH + H+ (R04969, EC 1.3.1.9). Catalysed by enoyl-[acyl-carrier protein] reductase I: AKJ08_3147. Alternatively: Hexadecanoyl-[acp] + NADP+ <=> trans-Hexadec-2-enoyl-[acp] + NADPH + H+ (R04970, EC 1.3.1.10). Catalysed by enoyl-[acyl-carrier protein] reductase I: AKJ08_3147.

beta-Oxidation (module M00087, complete in this genome)
1. Palmitoyl-CoA => trans-Hexadec-2-enoyl-CoA. Palmitoyl-CoA + FAD <=> trans-Hexadec-2-enoyl-CoA + FADH2 (R01279, EC 1.3.8.7). Catalysed by acyl-CoA dehydrogenase: AKJ08_2146.
2. trans-Hexadec-2-enoyl-CoA <=> (S)-3-Hydroxyhexadecanoyl-CoA. (S)-3-Hydroxyhexadecanoyl-CoA <=> trans-Hexadec-2-enoyl-CoA + H2O (R04738, EC 4.2.1.17). Catalysed by 3-hydroxyacyl-CoA dehydrogenase / enoyl-CoA hydratase / 3-hydroxybutyryl-CoA epimerase: AKJ08_2751.
3. (S)-3-Hydroxyhexadecanoyl-CoA <=> 3-Oxopalmitoyl-CoA. (S)-3-Hydroxyhexadecanoyl-CoA + NAD+ <=> 3-Oxopalmitoyl-CoA + NADH + H+ (R04737, EC 1.1.1.35). Catalysed by 3-hydroxyacyl-CoA dehydrogenase / enoyl-CoA hydratase / 3-hydroxybutyryl-CoA epimerase: AKJ08_2751.
4. 3-Oxopalmitoyl-CoA <=> Tetradecanoyl-CoA + Acetyl-CoA. Tetradecanoyl-CoA + Acetyl-CoA <=> CoA + 3-Oxopalmitoyl-CoA (R03991, EC 2.3.1.16). Catalysed by acetyl-CoA acyltransferase: AKJ08_2752.
5. Tetradecanoyl-CoA => trans-Tetradec-2-enoyl-CoA. Tetradecanoyl-CoA + FAD <=> trans-Tetradec-2-enoyl-CoA + FADH2 (R03990, EC 1.3.8.7). Catalysed by acyl-CoA dehydrogenase: AKJ08_2146.
6. trans-Tetradec-2-enoyl-CoA <=> (S)-3-Hydroxytetradecanoyl-CoA. (S)-3-Hydroxytetradecanoyl-CoA <=> trans-Tetradec-2-enoyl-CoA + H2O (R04740, EC 4.2.1.17). Catalysed by 3-hydroxyacyl-CoA dehydrogenase / enoyl-CoA hydratase / 3-hydroxybutyryl-CoA epimerase: AKJ08_2751.
7. (S)-3-Hydroxytetradecanoyl-CoA <=> 3-Oxotetradecanoyl-CoA. (S)-3-Hydroxytetradecanoyl-CoA + NAD+ <=> 3-Oxotetradecanoyl-CoA + NADH (R04739, EC 1.1.1.35). Catalysed by 3-hydroxyacyl-CoA dehydrogenase / enoyl-CoA hydratase / 3-hydroxybutyryl-CoA epimerase: AKJ08_2751.
8. 3-Oxotetradecanoyl-CoA <=> Lauroyl-CoA + Acetyl-CoA. Lauroyl-CoA + Acetyl-CoA <=> CoA + 3-Oxotetradecanoyl-CoA (R03858, EC 2.3.1.16). Catalysed by acetyl-CoA acyltransferase: AKJ08_2752.
9. Lauroyl-CoA => 2-trans-Dodecenoyl-CoA. Lauroyl-CoA + FAD <=> 2-trans-Dodecenoyl-CoA + FADH2 (R03857, EC 1.3.8.7). Catalysed by acyl-CoA dehydrogenase: AKJ08_2146.
10. 2-trans-Dodecenoyl-CoA <=> (S)-3-Hydroxydodecanoyl-CoA. (S)-3-Hydroxydodecanoyl-CoA <=> 2-trans-Dodecenoyl-CoA + H2O (R04170, EC 4.2.1.17). Catalysed by 3-hydroxyacyl-CoA dehydrogenase / enoyl-CoA hydratase / 3-hydroxybutyryl-CoA epimerase: AKJ08_2751.
11. (S)-3-Hydroxydodecanoyl-CoA <=> 3-Oxododecanoyl-CoA. (S)-3-Hydroxydodecanoyl-CoA + NAD+ <=> 3-Oxododecanoyl-CoA + NADH + H+ (R04741, EC 1.1.1.35). Catalysed by 3-hydroxyacyl-CoA dehydrogenase / enoyl-CoA hydratase / 3-hydroxybutyryl-CoA epimerase: AKJ08_2751.
12. 3-Oxododecanoyl-CoA <=> Decanoyl-CoA + Acetyl-CoA. Decanoyl-CoA + Acetyl-CoA <=> CoA + 3-Oxododecanoyl-CoA (R04742, EC 2.3.1.16). Catalysed by acetyl-CoA acyltransferase: AKJ08_2752.
13. Decanoyl-CoA => trans-Dec-2-enoyl-CoA. Decanoyl-CoA + FAD <=> trans-Dec-2-enoyl-CoA + FADH2 (R04754, EC 1.3.8.7). Catalysed by acyl-CoA dehydrogenase: AKJ08_2146.
14. trans-Dec-2-enoyl-CoA <=> (S)-Hydroxydecanoyl-CoA. (S)-Hydroxydecanoyl-CoA <=> trans-Dec-2-enoyl-CoA + H2O (R04744, EC 4.2.1.17). Catalysed by 3-hydroxyacyl-CoA dehydrogenase / enoyl-CoA hydratase / 3-hydroxybutyryl-CoA epimerase: AKJ08_2751.
15. (S)-Hydroxydecanoyl-CoA <=> 3-Oxodecanoyl-CoA. Reaction R04743. No gene is listed for this step.
16. 3-Oxodecanoyl-CoA <=> Octanoyl-CoA + Acetyl-CoA. Octanoyl-CoA + Acetyl-CoA <=> CoA + 3-Oxodecanoyl-CoA (R03778, EC 2.3.1.16). Catalysed by acetyl-CoA acyltransferase: AKJ08_2752.
17. Octanoyl-CoA => trans-Oct-2-enoyl-CoA. Octanoyl-CoA + FAD <=> trans-Oct-2-enoyl-CoA + FADH2 (R03777, EC 1.3.8.7). Catalysed by acyl-CoA dehydrogenase: AKJ08_2146.
18. trans-Oct-2-enoyl-CoA <=> (S)-3-Hydroxyoctanoyl-CoA. (S)-3-Hydroxyoctanoyl-CoA <=> trans-Oct-2-enoyl-CoA + H2O (R04746, EC 4.2.1.17). Catalysed by 3-hydroxyacyl-CoA dehydrogenase / enoyl-CoA hydratase / 3-hydroxybutyryl-CoA epimerase: AKJ08_2751.
19. (S)-3-Hydroxyoctanoyl-CoA <=> 3-Oxooctanoyl-CoA. (S)-3-Hydroxyoctanoyl-CoA + NAD+ <=> 3-Oxooctanoyl-CoA + NADH + H+ (R04745, EC 1.1.1.35). Catalysed by 3-hydroxyacyl-CoA dehydrogenase / enoyl-CoA hydratase / 3-hydroxybutyryl-CoA epimerase: AKJ08_2751.
20. 3-Oxooctanoyl-CoA <=> Hexanoyl-CoA + Acetyl-CoA. Hexanoyl-CoA + Acetyl-CoA <=> CoA + 3-Oxooctanoyl-CoA (R04747, EC 2.3.1.16). Catalysed by acetyl-CoA acyltransferase: AKJ08_2752.
21. Hexanoyl-CoA => trans-Hex-2-enoyl-CoA. Hexanoyl-CoA + FAD <=> trans-Hex-2-enoyl-CoA + FADH2 (R04751, EC 1.3.8.1, 1.3.8.7). Catalysed by butyryl-CoA dehydrogenase: AKJ08_1234; acyl-CoA dehydrogenase: AKJ08_2146.
22. trans-Hex-2-enoyl-CoA <=> (S)-Hydroxyhexanoyl-CoA. (S)-Hydroxyhexanoyl-CoA <=> trans-Hex-2-enoyl-CoA + H2O (R04749, EC 4.2.1.17). Catalysed by 3-hydroxyacyl-CoA dehydrogenase / enoyl-CoA hydratase / 3-hydroxybutyryl-CoA epimerase: AKJ08_2751.
23. (S)-Hydroxyhexanoyl-CoA <=> 3-Oxohexanoyl-CoA. (S)-Hydroxyhexanoyl-CoA + NAD+ <=> 3-Oxohexanoyl-CoA + NADH + H+ (R04748, EC 1.1.1.35). Catalysed by 3-hydroxyacyl-CoA dehydrogenase / enoyl-CoA hydratase / 3-hydroxybutyryl-CoA epimerase: AKJ08_2751.
24. 3-Oxohexanoyl-CoA <=> Butanoyl-CoA + Acetyl-CoA. Acetyl-CoA + Butanoyl-CoA <=> CoA + 3-Oxohexanoyl-CoA (R01177, EC 2.3.1.16, 2.3.1.9). Catalysed by acetyl-CoA C-acetyltransferase: AKJ08_1204; acetyl-CoA acyltransferase: AKJ08_2752.
25. Butanoyl-CoA <=> Crotonoyl-CoA. Butanoyl-CoA + FAD <=> FADH2 + Crotonoyl-CoA (R01175, EC 1.3.8.1, 1.3.8.7). Catalysed by butyryl-CoA dehydrogenase: AKJ08_1234; acyl-CoA dehydrogenase: AKJ08_2146.
26. Crotonoyl-CoA <=> (S)-3-Hydroxybutanoyl-CoA. (S)-3-Hydroxybutanoyl-CoA <=> Crotonoyl-CoA + H2O (R03026, EC 4.2.1.17). Catalysed by 3-hydroxyacyl-CoA dehydrogenase / enoyl-CoA hydratase / 3-hydroxybutyryl-CoA epimerase: AKJ08_2751.
27. (S)-3-Hydroxybutanoyl-CoA <=> Acetoacetyl-CoA. (S)-3-Hydroxybutanoyl-CoA + NAD+ <=> Acetoacetyl-CoA + NADH + H+ (R01975, EC 1.1.1.35). Catalysed by 3-hydroxyacyl-CoA dehydrogenase / enoyl-CoA hydratase / 3-hydroxybutyryl-CoA epimerase: AKJ08_2751.
28. Acetoacetyl-CoA <=> Acetyl-CoA. 2 Acetyl-CoA <=> CoA + Acetoacetyl-CoA (R00238, EC 2.3.1.16, 2.3.1.9). Catalysed by acetyl-CoA C-acetyltransferase: AKJ08_1204; acetyl-CoA acyltransferase: AKJ08_2752.

Fatty acid biosynthesis, initiation (module M00082, partly present)
1. Acetyl-CoA => Malonyl-CoA. ATP + Acetyl-CoA + HCO3- <=> ADP + Orthophosphate + Malonyl-CoA (R00742, EC 6.4.1.2). Catalysed by acetyl-CoA carboxylase, biotin carboxylase subunit: AKJ08_0138, AKJ08_0714, AKJ08_2240; acetyl-CoA carboxylase carboxyl transferase subunit alpha: AKJ08_1925; acetyl-CoA carboxylase carboxyl transferase subunit beta: AKJ08_0260; acetyl-CoA carboxylase biotin carboxyl carrier protein: AKJ08_0713, AKJ08_2239.
2. Malonyl-CoA => Malonyl-[acyl-carrier protein]. Malonyl-CoA + Acyl-carrier protein <=> CoA + Malonyl-[acyl-carrier protein] (R01626, EC 2.3.1.39). Catalysed by [acyl-carrier-protein] S-malonyltransferase: AKJ08_1632.
3. From the substrate of step 1: Acetyl-CoA => Acetyl-[acyl-carrier protein]. Reaction R01624. No gene is listed for this step.
4. Acetyl-[acyl-carrier protein] + Malonyl-[acyl-carrier protein] => Acetoacetyl-[acp]. Reaction R04355 (AKJ08_1629, AKJ08_2769), as in step 1 of module M00083.

Further reactions
- Hexadecanoic acid => Palmitoyl-CoA. ATP + Hexadecanoic acid + CoA <=> AMP + Palmitoyl-CoA + Diphosphate (R01280, EC 6.2.1.3). Catalysed by long-chain-fatty-acid---CoA ligase: AKJ08_0243, AKJ08_1908, AKJ08_3614.
- Hexadecanoyl-[acp] => 3-Oxostearoyl-[acp]. Hexadecanoyl-[acp] + Malonyl-[acyl-carrier protein] <=> 3-Oxostearoyl-[acp] + Acyl-carrier protein + CO2 (R07762, EC 2.3.1.179). Catalysed by 3-oxoacyl-[acyl-carrier-protein] synthase II: AKJ08_1629, AKJ08_2769.
- 3-Oxostearoyl-[acp] => (3R)-3-Hydroxyoctadecanoyl-[acyl-carrier protein]. 3-Oxostearoyl-[acp] + NADPH + H+ <=> (3R)-3-Hydroxyoctadecanoyl-[acyl-carrier protein] + NADP+ (R07763, EC 1.1.1.100). Catalysed by 3-oxoacyl-[acyl-carrier protein] reductase: AKJ08_1631, AKJ08_2442, AKJ08_2585.
- (3R)-3-Hydroxyoctadecanoyl-[acyl-carrier protein] => (2E)-Octadecenoyl-[acp]. (3R)-3-Hydroxyoctadecanoyl-[acyl-carrier protein] <=> (2E)-Octadecenoyl-[acp] + H2O (R07764, EC 2.3.1.-, 4.2.1.-). Catalysed by 3-hydroxyacyl-[acyl-carrier-protein] dehydratase: AKJ08_1903.
- (2E)-Octadecenoyl-[acp] => Octadecanoyl-[acyl-carrier protein]. (2E)-Octadecenoyl-[acp] + NADH + H+ <=> Octadecanoyl-[acyl-carrier protein] + NAD+ (R07765, EC 1.3.1.9). Catalysed by enoyl-[acyl-carrier protein] reductase I: AKJ08_3147.
- Links Stearoyl-CoA and Oleoyl-CoA. Stearoyl-CoA + 2 Ferrocytochrome b5 + Oxygen + 2 H+ <=> Oleoyl-CoA + 2 Ferricytochrome b5 + 2 H2O (R02222, EC 1.14.19.1). Catalysed by stearoyl-CoA desaturase (Delta-9 desaturase): AKJ08_1815.

Modules complete in this genome
- beta-Oxidation, acyl-CoA synthesis (M00086)
- Fatty acid biosynthesis, elongation (M00083)
- beta-Oxidation (M00087)
